Succinivibrio_dextrinosolvens (ChildrenGutMicrobialGEMs): Vitamin B6 metabolism
Organism: Succinivibrio dextrinosolvens
10 reactions.

- ATP + Pyridoxal <=> ADP + Pyridoxal phosphate in the cytosol. ATP:pyridoxal 5'-phosphotransferase (EC 2.7.1.35), no gene assigned.
- ATP + PM <=> ADP + Pyridoxamine phosphate in the cytosol. ATP:pyridoxal 5'-phosphotransferase (EC 2.7.1.35), no gene assigned.
- H2O + Pyridoxamine phosphate + O2 => Pyridoxal phosphate + NH3 + H2O2 in the cytosol. Pyridoxamine-5'-phosphate:oxygen oxidoreductase (deaminating) (EC 1.4.3.5), no gene assigned.
- ATP + Pyridoxol <=> ADP + Pyridoxine phosphate in the cytosol. ATP:pyridoxal 5'-phosphotransferase (EC 2.7.1.-), no gene assigned.
- O2 + Pyridoxine phosphate => Pyridoxal phosphate + H2O2 in the cytosol. Pyridoxine 5-phosphate:oxygen oxidoreductase (deaminating) (EC 1.4.3.5), no gene assigned.
- H2O + 4-(Phosphonooxy)-threonine => H+ + Phosphate + 4-Hydroxy-L-threonine in the cytosol. O-Phospho-4-hydroxy-L-threonine phospho-lyase (adding water) (EC 4.2.3.1), no gene assigned.
- H2O + NAD + D-Erythrose4-phosphate => 2 H+ + NADH + 4-Phosphoerythronate in the cytosol. D-erythrose 4-phosphate:NAD+ oxidoreductase (EC 1.2.1.72), no gene assigned.
- 2-Oxoglutarate + 4-(Phosphonooxy)-threonine <=> L-Glutamate + 2-Oxo-3-hydroxy-4-phosphobutanoate in the cytosol. O-Phospho-4-hydroxy-L-threonine:2-oxoglutarate aminotransferase (EC 2.6.1.52), no gene assigned.
- NAD + 4-(Phosphonooxy)-threonine <=> H+ + NADH + 2-Amino-3-oxo-4-phosphonooxybutyrate in the cytosol. NAD-dependent threonine 4-phosphate dehydrogenase (EC 1.1.1.262), no gene assigned.
- H+ + 2-Amino-3-oxo-4-phosphonooxybutyrate => CO2 + 3-Amino-2-oxopropyl phosphate in the cytosol. rxn05116, encoded by unknown gene.